A KEGG organism pathway
Organism: Variovorax sp. PAMC 28711 (Prokaryotes > Bacteria > Betaproteobacteria > Variovorax)
The steps and any description are KEGG's general ones. This genome's genes are matched to them by orthology.

[Genes]
* AX767_18725: transcription-repair coupling factor [K03723; EC 5.6.2.4]
* AX767_11665: ABC-ATPase UvrA [K03701]
* AX767_13370: excinuclease ABC subunit
* AX767_00990: excinuclease ABC subunit
* AX767_16785: excinuclease ABC subunit

The pathway described above: Nucleotide excision repair - Variovorax sp. PAMC 28711
KEGG pathway vaa03420
Class: Genetic Information Processing > Replication and repair
